A KEGG organism pathway
Organism: Sinorhizobium meliloti 1021 (Prokaryotes > Bacteria > Alphaproteobacteria > Sinorhizobium)
Genes are placed on KEGG's reference pathway by orthology. The organism may not use every step.

Reaction sequence 1:
1. Phosphatidylethanolamine => Phosphatidyl-N-methylethanolamine. S-Adenosyl-L-methionine + Phosphatidylethanolamine <=> S-Adenosyl-L-homocysteine + Phosphatidyl-N-methylethanolamine (R02056, EC 2.1.1.17). Catalysed by phosphatidylethanolamine/phosphatidyl-N-methylethanolamine N-methyltransferase: pmtA (SMc00414).
2. Phosphatidyl-N-methylethanolamine => Phosphatidyl-N-dimethylethanolamine. S-Adenosyl-L-methionine + Phosphatidyl-N-methylethanolamine <=> S-Adenosyl-L-homocysteine + Phosphatidyl-N-dimethylethanolamine (R03424, EC 2.1.1.71). Catalysed by phosphatidylethanolamine/phosphatidyl-N-methylethanolamine N-methyltransferase: pmtA.
3. Phosphatidyl-N-dimethylethanolamine => Phosphatidylcholine. S-Adenosyl-L-methionine + Phosphatidyl-N-dimethylethanolamine <=> S-Adenosyl-L-homocysteine + Phosphatidylcholine (R01320, EC 2.1.1.71). Catalysed by phosphatidylethanolamine/phosphatidyl-N-methylethanolamine N-methyltransferase: pmtA.

Reaction sequence 2:
1. Phosphatidate => CDP-diacylglycerol. CTP + Phosphatidate <=> Diphosphate + CDP-diacylglycerol (R01799, EC 2.7.7.41). Catalysed by phosphatidate cytidylyltransferase: cdsA (SMc02096), cdsA2 (SMc02157).
2. CDP-diacylglycerol => Phosphatidylserine. CDP-diacylglycerol + L-Serine <=> CMP + Phosphatidylserine (R01800, EC 2.7.8.8). Catalysed by CDP-diacylglycerol---serine O-phosphatidyltransferase: pssA (SMc00552).
3. Phosphatidylserine => Phosphatidylethanolamine. Phosphatidylserine <=> Phosphatidylethanolamine + CO2 (R02055, EC 4.1.1.65). Catalysed by phosphatidylserine decarboxylase: psd (SMc00551).

Further reactions:
* 1,2-Diacyl-sn-glycerol => Phosphatidate. ATP + 1,2-Diacyl-sn-glycerol <=> ADP + Phosphatidate (R02240, EC 2.7.1.107). Catalysed by diacylglycerol kinase (ATP): dgkA (SMc04213).
* sn-Glycero-3-phosphocholine => sn-Glycerol 3-phosphate + Choline. sn-Glycero-3-phosphocholine + H2O <=> Choline + sn-Glycerol 3-phosphate (R01030, EC 3.1.4.46). Catalysed by glycerophosphoryl diester phosphodiesterase: SMc02646, SMc03129.
* sn-Glycerol 3-phosphate <=> Glycerone phosphate. sn-Glycerol 3-phosphate + NAD+ <=> Glycerone phosphate + NADH + H+ (R00842, EC 1.1.1.94). Catalysed by glycerol-3-phosphate dehydrogenase (NAD(P)+): gpsA (SMc03229).
* 1-Acyl-sn-glycerol 3-phosphate => Phosphatidate. Phosphatidate + CoA <=> 1-Acyl-sn-glycerol 3-phosphate + Acyl-CoA (R02241, EC 2.3.1.51). Catalysed by 1-acyl-sn-glycerol-3-phosphate acyltransferase: SMc00714.
* sn-Glycerol 3-phosphate <=> Glycerone phosphate. sn-Glycerol 3-phosphate + NADP+ <=> Glycerone phosphate + NADPH + H+ (R00844, EC 1.1.1.94). Catalysed by glycerol-3-phosphate dehydrogenase (NAD(P)+): gpsA.
* sn-Glycerol 3-phosphate <=> Glycerone phosphate. sn-Glycerol 3-phosphate + FAD <=> Glycerone phosphate + FADH2 (R00848, EC 1.1.5.3). Catalysed by glycerol-3-phosphate dehydrogenase: SM_b20499, glpD (SMc02520).
* sn-Glycerol 3-phosphate => 1-Acyl-sn-glycerol 3-phosphate. Acyl phosphate + sn-Glycerol 3-phosphate <=> 1-Acyl-sn-glycerol 3-phosphate + Orthophosphate (R12241, EC 2.3.1.275). Catalysed by acyl phosphate:glycerol-3-phosphate acyltransferase: SMc01362.
* sn-Glycero-3-phosphoethanolamine => Ethanolamine + sn-Glycerol 3-phosphate. sn-Glycero-3-phosphoethanolamine + H2O <=> Ethanolamine + sn-Glycerol 3-phosphate (R01470, EC 3.1.4.46). Catalysed by glycerophosphoryl diester phosphodiesterase: SMc02646, SMc03129.
* CDP-diacylglycerol => Phosphatidylglycerophosphate. CDP-diacylglycerol + sn-Glycerol 3-phosphate <=> CMP + Phosphatidylglycerophosphate (R01801, EC 2.7.8.5). Catalysed by CDP-diacylglycerol---glycerol-3-phosphate 3-phosphatidyltransferase: pgsA (SMc00601).
* Phosphatidylglycerol => Cardiolipin. 2 Phosphatidylglycerol <=> Cardiolipin + Glycerol (R07390, EC 2.7.8.-). Catalysed by cardiolipin synthase A/B: cls (SMc02076).
* Phosphatidylglycerol => Cardiolipin. Phosphatidylglycerol + Phosphatidylethanolamine <=> Cardiolipin + Ethanolamine (R11062, EC 2.7.8.-). Catalysed by cardiolipin synthase C: SMc04448, family.
* CDP-diacylglycerol => Phosphatidylcholine. CDP-diacylglycerol + Choline <=> CMP + Phosphatidylcholine (R05794, EC 2.7.8.24). Catalysed by phosphatidylcholine synthase: pcs (SMc00247).

Other genes on the map:
* pldB (SMc04041): Probable lysophospholipase L2 protein [K01048; EC 3.1.1.5]

The pathway described above: Glycerophospholipid metabolism - Sinorhizobium meliloti 1021
KEGG pathway sme00564
Class: Metabolism > Lipid metabolism

Modules complete in this genome:
* Phosphatidylcholine (PC) biosynthesis, PE => PC (M00091)
* Phosphatidylethanolamine (PE) biosynthesis, PA => PS => PE (M00093)
